Cardiolipin Biosynthesis CL(15:0/i-19:0/21:0/a-25:0) (SMP0205458)

Organism: Homo sapiens
Category: Metabolic

Description:
Cardiolipin (CL) is an important component of the inner mitochondrial membrane where it constitutes about 20% of the total lipid composition. It is essential for the optimal function of numerous enzymes that are involved in mitochondrial energy metabolism (Wikipedia). Cardiolipin biosynthesis occurs mainly in the mitochondria, but there also exists an alternative synthesis route for CDP-diacylglycerol that takes place in the endoplasmic reticulum. This second route may supplement this pathway. All membrane-localized enzymes are coloured dark green in the image. First, dihydroxyacetone phosphate (or glycerone phosphate) from glycolysis is used by the cytosolic enzyme glycerol-3-phosphate dehydrogenase [NAD(+)] to synthesize sn-glycerol 3-phosphate. Second, the mitochondrial outer membrane enzyme glycerol-3-phosphate acyltransferase esterifies an acyl-group to the sn-1 position of sn-glycerol 3-phosphate to form 1-acyl-sn-glycerol 3-phosphate (lysophosphatidic acid or LPA). Third, the enzyme 1-acyl-sn-glycerol-3-phosphate acyltransferase converts LPA into phosphatidic acid (PA or 1,2-diacyl-sn-glycerol 3-phosphate) by esterifying an acyl-group to the sn-2 position of the glycerol backbone. PA is then transferred to the inner mitochondrial membrane to continue cardiolipin synthesis. Fourth, magnesium-dependent phosphatidate cytidylyltransferase catalyzes the conversion of PA into CDP-diacylglycerol. Fifth, CDP-diacylglycerol--glycerol-3-phosphate 3-phosphatidyltransferase synthesizes phosphatidylglycerophosphate (PGP). Sixth, phosphatidylglycerophosphatase and protein-tyrosine phosphatase dephosphorylates PGP to form phosphatidylglycerol (PG). Last, cardiolipin synthase catalyzes the synthesis of cardiolipin by transferring a phosphatidyl group from a second CDP-diacylglycerol to PG. It requires a divalent metal cation cofactor.

References:
PMID 16678169, PMID 21173190, PMID 22409430, PMID 16460752, PMID 24549054, PMID 7772607, PMID 14702039, PMID 17974005